Chlorocyclohexane and chlorobenzene degradation in Neisseria lactamica
Subsystem of 486.36 (emmamglass/Bacterial_Pathogens_GENRE_Database), a genome-scale metabolic model of Neisseria lactamica. It holds 5 reactions and 2 genes.
The model file names no subsystems; reactions are grouped by the subsystem or pathway that their identifiers have in BiGG, VMH, KEGG or MetaCyc, so a group may be only a fragment of its pathway.
Identifiers like aua:M673_10040 are KEGG genes, often of other species, which seem to stand in for this genome's matching genes.

- trans-4-Carboxymethylenebut-2-en-4-olide + H2O <-> Maleylacetate + H+ in the cytosol. 4-carboxymethylenebut-2-en-4-olide lactonohydrolase (EC 3.1.1.45), encoded by aua:M673_10040 or xba:C7S18_18470.
- 4-Carboxymethylenebut-2-en-4-olide + H2O <-> H+ + Maleylacetate in the cytosol. 4-Carboxymethylenebut-2-en-4-olide lactonohydrolase (EC 3.1.1.45), encoded by aua:M673_10040 or xba:C7S18_18470.
- 2,5-Dichloro-carboxymethylenebut-2-en-4-olide + H2O -> 2,5-Dichloro-4-oxohex-2-enedioate + H+ in the cytosol. 4-carboxymethylenebut-2-en-4-olide lactonohydrolase (EC 3.1.1.45), encoded by aua:M673_10040 or xba:C7S18_18470.
- 2,3,5-Trichlorodienelactone + H2O -> 2,3,5-Trichloromaleylacetate + H+ in the cytosol. 2,3,5-trichlorodienelactone lactonohydrolase (EC 3.1.1.45), encoded by aua:M673_10040 or xba:C7S18_18470.
- Protoanemonin + H2O <-> cis-Acetylacrylate + H+ in the cytosol. Protoanemonin lactonohydrolase (EC 3.1.1.45), encoded by aua:M673_10040 or xba:C7S18_18470.

Genes: aua:M673_10040, xba:C7S18_18470